filtered-Reactions.tbl (DriesClose/Validation-PaRMMoSaHN): gluconeogenesis III
Organism: an organism or community that the file does not name
19 reactions and 11 genes.

- Pyruvate + ATP + H2CO3 → Phosphate + H+ + ADP + Oxaloacetate in the cytosol. Pyruvate:carbon-dioxide ligase (ADP-forming) (EC 6.4.1.1), encoded by EABAIN_03340. KEGG R00344; MetaNetX MNXR102391.
- 2-Phospho-D-glycerate ⇌ H2O + Phosphoenolpyruvate in the cytosol. 2-phospho-D-glycerate hydro-lyase (phosphoenolpyruvate-forming) (EC 4.2.1.11), encoded by EABAIN_01580 or EABAIN_03285. KEGG R00658; MetaNetX MNXR97932.
- H2O + D-fructose-1,6-bisphosphate → Phosphate + D-fructose-6-phosphate in the cytosol. D-Fructose-1,6-bisphosphate 1-phosphohydrolase (EC 3.1.3.11), encoded by EABAIN_01480. KEGG R00762; MetaNetX MNXR106670.
- D-glucose-6-phosphate ⇌ D-fructose-6-phosphate in the cytosol. D-glucose-6-phosphate aldose-ketose-isomerase (EC 5.3.1.9), encoded by EABAIN_11900. KEGG R00771; MetaNetX MNXR106678.
- beta-D-Glucose 6-phosphate ⇌ D-fructose-6-phosphate in the cytosol. beta-D-Glucose 6-phosphate ketol-isomerase (EC 5.3.1.9), encoded by EABAIN_11900.
- D-fructose-1,6-bisphosphate ⇌ Glycerone-phosphate + Glyceraldehyde3-phosphate in the cytosol. D-fructose-1,6-bisphosphate D-glyceraldehyde-3-phosphate-lyase (glycerone-phosphate-forming) (EC 4.1.2.13, 4.1.2.7), encoded by EABAIN_10665. KEGG R01068; MetaNetX MNXR99459.
- Glyceraldehyde3-phosphate ⇌ Glycerone-phosphate in the cytosol. D-glyceraldehyde-3-phosphate aldose-ketose-isomerase (EC 5.3.1.1), encoded by EABAIN_06045. KEGG R01015; MetaNetX MNXR104918.
- Sedoheptulose 1,7-bisphosphate ⇌ Glycerone-phosphate + D-Erythrose4-phosphate in the cytosol. Sedoheptulose 1,7-bisphosphate D-glyceraldehyde-3-phosphate-lyase (EC 4.1.2.13, 4.1.2.7), encoded by EABAIN_10665. KEGG R01829; MetaNetX MNXR99461.
- D-fructose-1-phosphate ⇌ Glycerone-phosphate + D-Glyceraldehyde in the cytosol. D-Fructose 1-phosphate D-glyceraldehyde-3-phosphate-lyase (EC 4.1.2.13, 4.1.2.7), encoded by EABAIN_10665. KEGG R02568; MetaNetX MNXR99460.
- 1,6-di-O-phosphonato-beta-D-fructofuranose ⇌ Glycerone-phosphate + Glyceraldehyde3-phosphate in the cytosol. beta-D-fructose-1,6-bisphosphate D-glyceraldehyde-3-phosphate-lyase (glycerone-phosphate-forming) (EC 4.1.2.13, 4.1.2.7), encoded by EABAIN_10665.
- Phosphate + NAD + Glyceraldehyde3-phosphate ⇌ H+ + NADH + 1,3-Bisphospho-D-glycerate in the cytosol. D-Glyceraldehyde-3-phosphate:NAD+ oxidoreductase(phosphorylating) (EC 1.2.1.12), encoded by EABAIN_02735 or EABAIN_12315. KEGG R01061; MetaNetX MNXR100040.
- ATP + 3-Phosphoglycerate ⇌ ADP + 1,3-Bisphospho-D-glycerate in the cytosol. ATP:3-phospho-D-glycerate 1-phosphotransferase (EC 2.7.2.3), encoded by EABAIN_01415. KEGG R01512; MetaNetX MNXR102538.
- H2O + DPG → Phosphate + 2 H+ + 3-Phosphoglycerate in the cytosol. 2,3-bisphospho-D-glycerate 2-phosphohydrolase (EC 5.4.2.11, 3.1.3.13), encoded by EABAIN_01905.
- 2-Phospho-D-glycerate ⇌ 3-Phosphoglycerate in the cytosol. 2-Phospho-D-glycerate 2,3-phosphomutase (EC 5.4.2.11, 3.1.3.13), encoded by EABAIN_01905. KEGG R01518; MetaNetX MNXR102547.
- D-glucose-6-phosphate ⇌ beta-D-Glucose 6-phosphate in the cytosol. alpha-D-Glucose 6-phosphate ketol-isomerase (EC 5.3.1.9), encoded by EABAIN_11900.
- 3-Phospho-D-erythronate ⇌ H2O + Phosphoenol-4-deoxy-3-tetrulosonate in the cytosol. 3-Phospho-D-erythronate hydro-lyase (EC 4.2.1.11), encoded by EABAIN_01580 or EABAIN_03285. KEGG R04206; MetaNetX MNXR108733.
- 6-O-phosphonato-alpha-D-glucopyranose ⇌ 6-O-phosphonato-beta-D-fructofuranose in the cytosol. alpha-D-Glucose 6-phosphate ketol-isomerase (EC 5.3.1.9), encoded by EABAIN_11900.
- H2O + 1,6-di-O-phosphonato-beta-D-fructofuranose → Phosphate + 6-O-phosphonato-beta-D-fructofuranose in the cytosol. beta-D-Fructose 1,6-bisphosphate 1-phosphohydrolase (EC 3.1.3.11), encoded by EABAIN_01480.
- H2O + 1,6-di-O-phosphonato-beta-D-fructofuranose → Phosphate + D-fructose-6-phosphate in the cytosol. Fructose-bisphosphatase (EC 3.1.3.11), encoded by EABAIN_01480.